Monoterpenoid biosynthesis in Parabacteroides merdae
Subsystem of 46503.2312 (emmamglass/PATHGENN), a genome-scale metabolic model of Parabacteroides merdae. It holds 3 reactions and 1 gene.
The model file names no subsystems; reactions are grouped by the subsystem or pathway that their identifiers have in BiGG, VMH, KEGG or MetaCyc, so a group may be only a fragment of its pathway.

1. (-)-Limonene,NADPH:oxygen oxidoreductase (6-hydroxylating), EC 1.14.13.48
   Limonene + NADPH + O2 + H+ → (-)-trans-Carveol + H2O + NADP  (cytosol)
   Genes: ag:AAC25032

2. Carveol Dehydrogenase, EC 1.1.1.243
   NADP + (-)-trans-Carveol ⇌ Carvol + NADPH + H+  (cytosol)
   Genes: ag:AAC25032

3. (-)-Limonene,NADPH:oxygen oxidoreductase (7-hydroxylating), EC 1.14.13.49
   NADPH + O2 + H+ + Limonene → Perillyl alcohol + H2O + NADP  (cytosol)
   Genes: ag:AAC25032